# Motor proteins - Trichoderma reesei QM6a
KEGG pathway tre04814
Organism: Trichoderma reesei QM6a (Eukaryotes > Fungi > Ascomycetes > Sordariomycetes)
Projected from a reference pathway through KEGG orthologs, so not all of it need apply to this organism.
Class: Cellular Processes > Cell motility

Genes
  TRIREDRAFT_55417: dynein heavy chain [K10413]
  TRIREDRAFT_2987: hypothetical protein [K10415]
  TRIREDRAFT_4915: Hypothetical protein [K10416]
  TRIREDRAFT_122552: dynein light chain [K10418]
  TRIREDRAFT_64179: hypothetical protein [K10419]
  TRIREDRAFT_102813: p150/dynactin-like protein [K04648]
  TRIREDRAFT_61588: dynactin subunit [K10426]
  TRIREDRAFT_112283: dynactin subunit p25 [K10427]
  TRIREDRAFT_72694: hypothetical protein [K10428]
  ro-4 (TRIREDRAFT_123837): centractin [K16575]
  TRIREDRAFT_122743: hypothetical protein [K10364]
  TRIREDRAFT_78961: hypothetical protein [K10365]
  TRIREDRAFT_45748: hypothetical protein [K16536]
  TRIREDRAFT_120789: tubulin alpha chain 2 [K07374]
  TRIREDRAFT_120830: tubulin alpha chain 1 [K07374]
  TRIREDRAFT_122886: tubulin beta chain 2 [K07375]
  TRIREDRAFT_21742: tubulin beta chain 1 [K07375]
  TRIREDRAFT_104790: tubulin gamma chain [K10389]
  TRIREDRAFT_55060: kinesin [K10396; EC 5.6.1.3]
  TRIREDRAFT_79124: kinesin [K10392]
  TRIREDRAFT_64298: kinesin-like protein [K10398]
  TRIREDRAFT_104474: kinesin-like protein [K11498]
  TRIREDRAFT_119830: kinesin-like protein [K10401]
  TRIREDRAFT_66486: kinesin [K10405; EC 5.6.1.4]
  TRIREDRAFT_122064: myosin [K10356]
  TRIREDRAFT_123185: myosin [K10357]
  TRIREDRAFT_44504: hypothetical protein [K10355]
  TRIREDRAFT_52185: hypothetical protein [K17945]
